AGORA2 Streptococcus agalactiae CCUG 37430: Folate metabolism
Organism: Streptococcus agalactiae CCUG 37430
28 reactions and 27 genes.

1. 4-amino-4-deoxychorismate synthase, EC 2.6.1.85
   chorismate + L-glutamine -> 4-amino-4-deoxychorismate + L-glutamate  (cytosol)
   Genes: 1154810.3.1262_21.peg or 1154810.3.789_22.peg

2. 4-aminobenzoate synthase, EC 4.1.3.38
   4-amino-4-deoxychorismate -> 4-Aminobenzoate + proton + Pyruvate  (cytosol)
   Genes: 1154810.3.789_22.peg

3. dihydropteroate synthase, EC 2.5.1.15
   2-Amino-4-hydroxy-6-hydroxymethyl-7,8-dihydropteridine + 4-Aminobenzoate -> Dihydropteroate + Water  (cytosol)
   Genes: (folP or SAG0058_RS111310) or aroA

4. dihydrofolate synthase, EC 6.3.2.12
   ATP + Dihydropteroate + L-glutamate -> ADP + 7,8-Dihydrofolate + proton + hydrogenphosphate  (cytosol)
   Genes: 1154810.3.2021_11_19.peg

5. dihydrofolate reductase, EC 1.5.1.3
   7,8-Dihydrofolate + Nicotinamide adenine dinucleotide phosphate <-> Folate + Nicotinamide adenine dinucleotide phosphate - reduced  (cytosol)
   Genes: SAG0058_RS115670 or WP_000358398.1 or QOR44_RS06445

6. Dihydrofolate Reductase, EC 1.5.1.3
   7,8-Dihydrofolate + proton + Nicotinamide adenine dinucleotide phosphate - reduced <-> Nicotinamide adenine dinucleotide phosphate + 5,6,7,8-Tetrahydrofolate  (cytosol)
   Genes: 1154810.3.1104_12.peg

7. 5-Formyltetrahydrofolate:L-glutamate N-formiminotransferase
   5-formyltetrahydrofolate(2-) + L-glutamate <-> proton + N-Formyl-L-glutamate + 5,6,7,8-Tetrahydrofolate  (cytosol)
   Genes: fmt or SAG0058_RS119620

8. TetrahydrofolateL-glutamate gamma-ligase (ADP-forming), EC 6.3.2.17
   ATP + L-glutamate + 5,6,7,8-Tetrahydrofolate -> ADP + proton + hydrogenphosphate + Tetrahydrofolyl-[Glu](2)  (cytosol)
   Genes: 1154810.3.2021_11_19.peg

9. Formate-Tetrahydrofolate Ligase, EC 6.3.2.17
   ATP + Formate + 5,6,7,8-Tetrahydrofolate -> 10-Formyltetrahydrofolate + ADP + hydrogenphosphate  (cytosol)
   Genes: SAG0058_RS111595 or WP_000845314.1

10. Folylpolyglutamate Synthetase (10Fthf), EC 6.3.2.17
   10-Formyltetrahydrofolate + ATP + 4 L-glutamate -> 10-formyltetrahydrofolate-[Glu](5) + ADP + 3 Water + proton + hydrogenphosphate  (cytosol)
   Genes: SAG0058_RS111300 and (WP_000222112.1 or SAG0058_RS111300)

11. Methenyltetrahydrofolate Cyclohydrolase, EC 3.5.4.9
   Water + 5,10-Methenyltetrahydrofolate <-> 10-Formyltetrahydrofolate + proton  (cytosol)
   Genes: (WP_000845314.1 or SAG0058_RS111595) or (SAG0058_RS114820 and SAG0058_RS114820)

12. Glutamate formiminotransferase (EC 2.1.2.5) @ Glutamate formyltransferase
   5-Formiminotetrahydrofolate + L-glutamate <-> N-Formimidoyl-L-glutamate + proton + 5,6,7,8-Tetrahydrofolate  (cytosol)
   Genes: fmt or SAG0058_RS119620

13. Glycine Cleavage System, EC 2.1.2.10
   Glycine + Nicotinamide adenine dinucleotide + 5,6,7,8-Tetrahydrofolate -> Carbon dioxide + 5,10-Methylenetetrahydrofolate + Nicotinamide adenine dinucleotide - reduced + Ammonium  (cytosol)
   Genes: WP_000686114.1 or SAG0058_RS118630

14. methylenetetrahydrofolate reductase NADPH2, EC 1.5.1.20
   5-Methyltetrahydrofolate + Nicotinamide adenine dinucleotide phosphate <-> 2 proton + 5,10-Methylenetetrahydrofolate + Nicotinamide adenine dinucleotide phosphate - reduced  (cytosol)
   Genes: SAG0058_RS120425

15. Methylenetetrahydrofolate Dehydrogenase (NADP), EC 1.5.1.5
   5,10-Methylenetetrahydrofolate + Nicotinamide adenine dinucleotide phosphate <-> 5,10-Methenyltetrahydrofolate + Nicotinamide adenine dinucleotide phosphate - reduced  (cytosol)
   Genes: SAG0058_RS114820 and SAG0058_RS114820

16. aminomethyltransferase
   5-formyltetrahydrofolate(2-) + proton <-> Water + 5,10-Methenyltetrahydrofolate  (cytosol)
   Genes: SAG0058_RS118630 or WP_000686114.1

17. rxn03005
   N2-Formyl-N1-(5-phospho-D-ribosyl)glycinamide + 2 proton + 5,6,7,8-Tetrahydrofolate <-> N1-(5-Phospho-D-ribosyl)glycinamide + Water + 5,10-Methenyltetrahydrofolate  (cytosol)
   Genes: WP_000686114.1 or SAG0058_RS118630

18. dihydropteroate synthase, EC 2.5.1.15
   2-Amino-4-hydroxy-6-hydroxymethyl-7,8-dihydropteridine diphosphate + 4-Aminobenzoate -> Dihydropteroate + Diphosphate  (cytosol)
   Genes: 1154810.3.2019.peg

19. Meso-diaminopimelate D-dehydrogenase, EC 1.4.1.16
   meso-2,6-Diaminoheptanedioate + Water + Nicotinamide adenine dinucleotide phosphate <-> proton + L-2-Amino-6-oxopimelate + Nicotinamide adenine dinucleotide phosphate - reduced + Ammonium  (cytosol)
   Genes: WP_000200435.1

20. Dihydroneopterin triphosphate pyrophosphatase, EC 3.6.1.-
   7,8-dihydroneopterin 3-triphosphate(4-) + Water -> Dihydroneopterin monophosphate + proton + Diphosphate  (cytosol)

21. Dihydroneopterin monophosphate dephosphorylase, EC 3.6.1.-
   Dihydroneopterin monophosphate + Water -> Dihydroneopterin + hydrogenphosphate  (cytosol)

22. dihydroneopterin aldolase, EC 4.1.2.25
   Dihydroneopterin -> 2-Amino-4-hydroxy-6-hydroxymethyl-7,8-dihydropteridine + glycolaldehyde  (cytosol)
   Genes: 1154810.3.2018_7.peg

23. 2-amino-4-hydroxy-6-hydroxymethyldihydropteridine diphosphokinase, EC 2.7.6.3
   2-Amino-4-hydroxy-6-hydroxymethyl-7,8-dihydropteridine + ATP -> 2-Amino-4-hydroxy-6-hydroxymethyl-7,8-dihydropteridine diphosphate + AMP + proton  (cytosol)
   Genes: 1154810.3.2017.peg

24. 5-Formethyltetrahydrofolate Cyclo-Ligase, EC 6.3.3.2
   5-formyltetrahydrofolate(2-) + ATP -> ADP + 5,10-Methenyltetrahydrofolate + hydrogenphosphate  (cytosol)
   Genes: SAG0058_RS120970 or QOR44_RS02240

25. GTP 7, 8-8, 9-Dihydrolase, EC 3.5.4.16
   GTP + Water -> Formamidopyrimidine nucleoside triphosphate  (cytosol)
   Genes: SAG0058_RS111305

26. Formamidopyrimidine Nucleoside Triphosphate 7, 8-8, 9-Dihydrolase, EC 3.5.4.16
   Formamidopyrimidine nucleoside triphosphate + Water -> 2,5-Diaminopyrimidine nucleoside triphosphate + Formate + proton  (cytosol)
   Genes: SAG0058_RS111305

27. GTP 7, 8-8, 9-Dihydrolase, EC 3.5.4.16
   2,5-Diaminopyrimidine nucleoside triphosphate -> 2,5-Diamino-6-(5-triphosphoryl-3,4-trihydroxy-2-oxopentyl)- amino-4-oxopyrimidine  (cytosol)
   Genes: SAG0058_RS111305

28. 2-Amino-4-Hydroxy-6- (Erythro-1, 2, 3-Trihydroxypropyl) Dihydropteridine Triphosphate 7, 8-8, 9-Dihydrolase, EC 3.5.4.16
   7,8-dihydroneopterin 3-triphosphate(4-) + Water -> 2,5-Diamino-6-(5-triphosphoryl-3,4-trihydroxy-2-oxopentyl)- amino-4-oxopyrimidine  (cytosol)
   Genes: SAG0058_RS111305

Genes: fmt, SAG0058_RS119620, 1154810.3.789_22.peg, 1154810.3.1262_21.peg, WP_000200435.1, SAG0058_RS115670, WP_000358398.1, QOR44_RS06445, 1154810.3.1104_12.peg, 1154810.3.2021_11_19.peg, 1154810.3.2018_7.peg, folP, SAG0058_RS111310, aroA, 1154810.3.2019.peg, SAG0058_RS118630, WP_000686114.1, SAG0058_RS111300, WP_000222112.1, SAG0058_RS120970, QOR44_RS02240, SAG0058_RS111595, WP_000845314.1, 1154810.3.2017.peg, SAG0058_RS120425, SAG0058_RS114820, SAG0058_RS111305